O-glycan degradation in Streptococcus intermedius F0413
Subsystem of AGORA2 Streptococcus intermedius F0413, a genome-scale metabolic model of Streptococcus intermedius F0413, version 2.01. It holds 5 reactions and 2 genes.

1. GD1b synthase (GD1BS)
   CMP-N-acetyl-beta-neuraminate(2-) + ganglioside GM1 ⇌ CMP + GD1b + H+  (cytosol)
   Genes: HMPREF9177_RS00475

2. GD2 synthase (GD2S)
   N-Acetyl-D-galactosaminyl-1,4-beta-N-acetylneuraminyl-2,3-alpha-D- galactosyl-1,4-beta-D-glucosylceramide + CMP-N-acetyl-beta-neuraminate(2-) ⇌ CMP + GD2 + H+  (cytosol)
   Genes: HMPREF9177_RS00475

3. GQ1 synthase (GQ1S)
   CMP-N-acetyl-beta-neuraminate(2-) + GT1a ⇌ CMP + GQ1 + H+  (cytosol)
   Genes: HMPREF9177_RS00475

4. GT1b synthase (GT1BS)
   CMP-N-acetyl-beta-neuraminate(2-) + N-acetylneuraminosyl-D-galactosyl-N-acetyl-D-galactosaminyl-(N-acetylneuraminosyl)-D-galactosyl-D-glucosylceramide dianion ⇌ CMP + GT1b + H+  (cytosol)
   Genes: HMPREF9177_RS00475

5. Sialidase, Cytosol (Neu2) (NEU23)
   GT1b + H2O → N-acetylneuraminate + GD1b  (cytosol)
   Genes: HMPREF9177_RS06790
   MetaNetX MNXR85310

Genes: HMPREF9177_RS00475, HMPREF9177_RS06790